A KEGG organism pathway
Organism: Felis catus (domestic cat) (Eukaryotes > Animals > Mammals > Carnivora) (part 9 of 14)
The steps and any description are KEGG's general ones. This genome's genes are matched to them by orthology.

[Further reactions]
* dATP <=> dADP. dATP + Pyruvate <=> dADP + Phosphoenolpyruvate (R01138, EC 2.7.1.40). Catalysed by pyruvate kinase: 101081229, PKM; pyruvate kinase isozymes R/L: PKLR.
* dADP <=> dAMP. ATP + dAMP <=> ADP + dADP (R01547, EC 2.7.4.3). Catalysed by adenylate kinase: AK2, AK4, AK7, AK5, AK1, AK8, 102900269; adenylate kinase: AK6; adenylate/nucleoside-diphosphate kinase: AK9.
* dAMP <=> Deoxyadenosine. dAMP + H2O <=> Deoxyadenosine + Orthophosphate (R02088, EC 3.1.3.5, 3.1.3.89). Catalysed by 5'-nucleotidase: NT5C1B, NT5DC4, NT5C2, NT5M, 101093014, NT5C, NT5C1A; 5'-deoxynucleotidase: HDDC2; 5'-nucleotidase: NT5E.
* Deoxyadenosine <=> Deoxyinosine. Deoxyadenosine + H2O <=> Deoxyinosine + Ammonia (R02556, EC 3.5.4.4). Catalysed by adenosine deaminase: ADA; adenosine deaminase CECR1: ADA2.
* Deoxyadenosine <=> Adenine. Deoxyadenosine + Orthophosphate <=> Adenine + 2-Deoxy-D-ribose 1-phosphate (R02557, EC 2.4.2.1). Catalysed by purine-nucleoside phosphorylase: PNP.
* dAMP <=> Deoxyadenosine. ATP + Deoxyadenosine <=> ADP + dAMP (R02089, EC 2.7.1.76). Catalysed by deoxycitidine/deoxyadenosine/deoxyguanosine kinase: DCK.
* Sulfite <=> Sulfate. Sulfite + Oxygen + H2O <=> Sulfate + Hydrogen peroxide (R00533, EC 1.8.3.1). Catalysed by sulfite oxidase: SUOX (101094192).
* Hydrogen sulfide <=> S-Sulfanylglutathione. Hydrogen sulfide + Glutathione + Quinone <=> S-Sulfanylglutathione + Hydroquinone (R11929, EC 1.8.5.8). Catalysed by eukaryotic sulfide quinone oxidoreductase: SQOR (101085805).
* S-Sulfanylglutathione <=> Sulfite. S-Sulfanylglutathione + Oxygen + H2O <=> Glutathione + Sulfite (R08678, EC 1.13.11.18). Catalysed by sulfur dioxygenase: ETHE1 (101092565).
* Cob(I)yrinate a,c diamide <=> Adenosyl cobyrinate a,c diamide. Cob(I)yrinate a,c diamide + ATP <=> Adenosyl cobyrinate a,c diamide + Triphosphate (R05220, EC 2.5.1.17). Catalysed by cob(I)alamin adenosyltransferase: MMAB.
* 1-(5'-Phosphoribosyl)-5-amino-4-imidazolecarboxamide <=> 5-Amino-4-imidazolecarboxyamide. 1-(5'-Phosphoribosyl)-5-amino-4-imidazolecarboxamide + Diphosphate <=> 5-Amino-4-imidazolecarboxyamide + 5-Phospho-alpha-D-ribose 1-diphosphate (R04378, EC 2.4.2.7). Catalysed by adenine phosphoribosyltransferase: APRT.
* Hypoxanthine <=> Deoxyinosine. Deoxyinosine + Orthophosphate <=> Hypoxanthine + 2-Deoxy-D-ribose 1-phosphate (R02748, EC 2.4.2.1). Catalysed by purine-nucleoside phosphorylase: PNP.
* IMP <=> Hypoxanthine. IMP + Diphosphate <=> Hypoxanthine + 5-Phospho-alpha-D-ribose 1-diphosphate (R01132, EC 2.4.2.8). Catalysed by hypoxanthine phosphoribosyltransferase: HPRT1.
* IMP <=> GMP. IMP + Ammonia + NADP+ <=> GMP + NADPH + H+ (R01134, EC 1.7.1.7). Catalysed by GMP reductase: GMPR2 (101081554), GMPR (101092763).
* Dimethylallyl diphosphate <=> tRNA containing 6-isopentenyladenosine. Dimethylallyl diphosphate + tRNA adenine <=> Diphosphate + tRNA containing 6-isopentenyladenosine (R01122, EC 2.5.1.75). Catalysed by tRNA dimethylallyltransferase: TRIT1 (101096905).
* 3-Methyl-2-oxobutanoic acid <=> [Dihydrolipoyllysine-residue (2-methylpropanoyl)transferase] S-(2-methylpropanoyl)dihydrolipoyllysine. 3-Methyl-2-oxobutanoic acid + Enzyme N6-(lipoyl)lysine <=> [Dihydrolipoyllysine-residue (2-methylpropanoyl)transferase] S-(2-methylpropanoyl)dihydrolipoyllysine + CO2 (R01701, EC 1.2.4.4). Catalysed by 2-oxoisovalerate dehydrogenase E1 component subunit alpha: BCKDHA; 2-oxoisovalerate dehydrogenase E1 component subunit beta: BCKDHB.
* 2-Oxobutanoate <=> 2-(alpha-Hydroxypropyl)thiamine diphosphate. 2-Oxobutanoate + Thiamin diphosphate <=> 2-(alpha-Hydroxypropyl)thiamine diphosphate + CO2 (R10996, EC 1.2.4.4). Catalysed by 2-oxoisovalerate dehydrogenase E1 component subunit alpha: BCKDHA; 2-oxoisovalerate dehydrogenase E1 component subunit beta: BCKDHB.
* 2-(alpha-Hydroxypropyl)thiamine diphosphate <=> Enzyme N6-(S-propyldihydrolipoyl)lysine. 2-(alpha-Hydroxypropyl)thiamine diphosphate + Enzyme N6-(lipoyl)lysine <=> Enzyme N6-(S-propyldihydrolipoyl)lysine + Thiamin diphosphate (R10997, EC 1.2.4.4). Catalysed by 2-oxoisovalerate dehydrogenase E1 component subunit alpha: BCKDHA; 2-oxoisovalerate dehydrogenase E1 component subunit beta: BCKDHB.
* (S)-3-Methyl-2-oxopentanoic acid <=> [Dihydrolipoyllysine-residue (2-methylpropanoyl)transferase] S-(2-methylbutanoyl)dihydrolipoyllysine. (S)-3-Methyl-2-oxopentanoic acid + Enzyme N6-(lipoyl)lysine <=> [Dihydrolipoyllysine-residue (2-methylpropanoyl)transferase] S-(2-methylbutanoyl)dihydrolipoyllysine + CO2 (R04225, EC 1.2.4.4). Catalysed by 2-oxoisovalerate dehydrogenase E1 component subunit alpha: BCKDHA; 2-oxoisovalerate dehydrogenase E1 component subunit beta: BCKDHB.
* (S)-2-Methylbutanoyl-CoA <=> [Dihydrolipoyllysine-residue (2-methylpropanoyl)transferase] S-(2-methylbutanoyl)dihydrolipoyllysine. (S)-2-Methylbutanoyl-CoA + Enzyme N6-(dihydrolipoyl)lysine <=> CoA + [Dihydrolipoyllysine-residue (2-methylpropanoyl)transferase] S-(2-methylbutanoyl)dihydrolipoyllysine (R03174, EC 2.3.1.168). Catalysed by 2-oxoisovalerate dehydrogenase E2 component (dihydrolipoyl transacylase): DBT.
* D-Fructose <=> D-Fructose 6-phosphate. ATP + D-Fructose <=> ADP + D-Fructose 6-phosphate (R00760, EC 2.7.1.1). Catalysed by hexokinase: HK3, HK2, HKDC1, HK1.
* D-Fructose <=> D-Fructose 1-phosphate. ATP + D-Fructose <=> ADP + D-Fructose 1-phosphate (R00866, EC 2.7.1.3). Catalysed by ketohexokinase: KHK (101080375).
* D-Fructose 1-phosphate <=> Glycerone phosphate. D-Fructose 1-phosphate <=> Glycerone phosphate + D-Glyceraldehyde (R02568, EC 4.1.2.13). Catalysed by fructose-bisphosphate aldolase, class I: ALDOB, ALDOC, ALDOA.
* alpha-D-Glucose <=> beta-D-Glucose (R01602, EC 5.1.3.3). Catalysed by aldose 1-epimerase: GALM.
* beta-D-Glucose <=> beta-D-Glucose 6-phosphate. ATP + beta-D-Glucose <=> ADP + beta-D-Glucose 6-phosphate (R01600, EC 2.7.1.1, 2.7.1.2). Catalysed by hexokinase: HK3, HK2, HKDC1, HK1; glucokinase: GCK.
* beta-D-Glucose <=> beta-D-Glucose 6-phosphate. beta-D-Glucose + ADP <=> beta-D-Glucose 6-phosphate + AMP (R09086, EC 2.7.1.147). Catalysed by ADP-dependent glucokinase: ADPGK.
* alpha-D-Glucose <=> Dextrin. Dextrin + H2O <=> D-Glucose + Dextrin (R01791, EC 3.2.1.10, 3.2.1.3). Catalysed by sucrase-isomaltase: SI (100144605); maltase-glucoamylase: MGAM (101094582), 101094837.
* alpha-D-Glucose 6-phosphate <=> alpha-D-Glucose. alpha-D-Glucose 6-phosphate + H2O <=> alpha-D-Glucose + Orthophosphate (R01788, EC 3.1.3.9). Catalysed by glucose-6-phosphatase: G6PC2 (101085486), G6PC3 (101097770), G6PC1 (723970).
* (Man)1 (Ser/Thr)1 <=> (GlcNAc)1 (Man)1 (Ser/Thr)1. UDP-N-acetyl-D-glucosamine + G13027 <=> UDP + G13026 (R07619, EC 2.4.1.-). Catalysed by beta-1,2-N-acetylglucosaminyltransferase: POMGNT1 (101094034).
* (GlcNAc)1 (Man)1 (Ser/Thr)1 <=> (GlcNAc)2 (Man)1 (Ser/Thr)1. UDP-N-acetyl-D-glucosamine + G13026 <=> UDP + G13028 (R07621, EC 2.4.1.-). Catalysed by mannosyl alpha-1,6-glycoprotein beta-1,6-N-acetyl-glucosaminyltransferase, isozyme B: MGAT5B.
* CTP <=> CMP. CTP + H2O <=> CMP + Diphosphate (R00515, EC 3.6.1.9, 3.6.1.-). Catalysed by ectonucleotide pyrophosphatase/phosphodiesterase family member 1/3: ENPP3, ENPP1; putative bifunctional nucleoside triphosphate pyrophosphatase / methyltransferase: ASMTL (101101111).
* CMP <=> Cytidine. CMP + H2O <=> Cytidine + Orthophosphate (R00511, EC 3.1.3.5, 3.1.3.91). Catalysed by 5'-nucleotidase: NT5C1B, NT5DC4, NT5C2, NT5M, 101093014, NT5C, NT5C1A; 5'-nucleotidase: NT5E; 7-methylguanosine nucleotidase: NT5C3B (101089409), NT5C3A (101091271).
* Cytidine <=> Uridine. Cytidine + H2O <=> Uridine + Ammonia (R01878, EC 3.5.4.5). Catalysed by cytidine deaminase: CDA (101092777).
* Malonate <=> Malonyl-CoA. ATP + Malonate + CoA <=> AMP + Diphosphate + Malonyl-CoA (R12300, EC 6.2.1.76, 6.2.1.-). Catalysed by malonyl-CoA/methylmalonyl-CoA synthetase: ACSF3.
* CMP <=> Cytidine. ATP + Cytidine <=> ADP + CMP (R00513, EC 2.7.1.48). Catalysed by uridine kinase: UCKL1 (101095000), UCK2 (101098514), UCK1 (101099253).
* CMP <=> Cytidine. UTP + Cytidine <=> UDP + CMP (R00516). Catalysed by uridine kinase: UCKL1, UCK2, UCK1.
* CMP <=> Cytidine. GTP + Cytidine <=> GDP + CMP (R00517, EC 2.7.1.48). Catalysed by uridine kinase: UCKL1, UCK2, UCK1.
* CMP <=> Cytidine. dATP + Cytidine <=> dADP + CMP (R01548). Catalysed by uridine kinase: UCKL1, UCK2, UCK1.
* CMP <=> Cytidine. dGTP + Cytidine <=> dGDP + CMP (R02091). Catalysed by uridine kinase: UCKL1, UCK2, UCK1.
* CMP <=> Cytidine. dCTP + Cytidine <=> dCDP + CMP (R02371). Catalysed by uridine kinase: UCKL1, UCK2, UCK1.
* CMP <=> Cytidine. dUTP + Cytidine <=> dUDP + CMP (R02372). Catalysed by uridine kinase: UCKL1, UCK2, UCK1.
* CTP <=> CDP. CTP + H2O <=> CDP + Orthophosphate (R00569, EC 3.6.1.5). Catalysed by apyrase: ENTPD8, ENTPD1, ENTPD3.
* CDP <=> CMP. ATP + CMP <=> ADP + CDP (R00512, EC 2.7.4.14). Catalysed by UMP-CMP kinase: CMPK1; UMP-CMP kinase 2, mitochondrial: CMPK2.
* CDP <=> CMP. CDP + H2O <=> CMP + Orthophosphate (R00514, EC 3.6.1.5). Catalysed by apyrase: ENTPD8, ENTPD1, ENTPD3.
* dCTP <=> dCMP. dCTP + H2O <=> dCMP + Diphosphate (R01668, EC 3.6.1.12). Catalysed by dCTP diphosphatase: DCTPP1 (101094313).
* UTP <=> UDP. UTP + H2O <=> UDP + Orthophosphate (R00159, EC 3.6.1.5). Catalysed by apyrase: ENTPD8, ENTPD1, ENTPD3.
* dUDP <=> dUMP. ATP + dUMP <=> ADP + dUDP (R02098, EC 2.7.4.9). Catalysed by dTMP kinase: DTYMK.
* dUMP <=> dCMP. dCMP + H2O <=> dUMP + Ammonia (R01663, EC 3.5.4.12). Catalysed by dCMP deaminase: DCTD (101087658).
* L-Lysine + Biotin <=> Biocytin. Biocytin + H2O <=> Biotin + L-Lysine (R01077, EC 3.5.1.12). Catalysed by biotinidase: BTD (101094289).
* D-Proline <=> 1-Pyrroline-2-carboxylate. D-Proline + Oxygen <=> 1-Pyrroline-2-carboxylate + Hydrogen peroxide (R02894, EC 1.4.3.3). Catalysed by D-amino-acid oxidase: DAO.
* Cadaverine <=> 5-Aminopentanal. Cadaverine + H2O + Oxygen <=> 5-Aminopentanal + Ammonia + Hydrogen peroxide (R06740, EC 1.4.3.21). Catalysed by primary-amine oxidase: AOC2 (101080592), 101093157, AOC3 (123378914).
* (S)-2,3,4,5-Tetrahydropyridine-2-carboxylate <=> L-Pipecolate. L-Pipecolate + Oxygen <=> (S)-2,3,4,5-Tetrahydropyridine-2-carboxylate + Hydrogen peroxide (R02204, EC 1.5.3.7). Catalysed by sarcosine oxidase / L-pipecolate oxidase: PIPOX.
* L-Serine <=> D-Serine (R00589, EC 5.1.1.18). Catalysed by serine racemase: SRR (101098904).
* L-Serine <=> Dehydroalanine. L-Serine <=> Dehydroalanine + H2O (R00590, EC 4.3.1.17). Catalysed by L-serine/L-threonine ammonia-lyase: SDS, SDSL.
* L-Serine <=> L-Cysteine. L-Serine + Hydrogen sulfide <=> L-Cysteine + H2O (R00891, EC 4.2.1.22). Catalysed by cystathionine beta-synthase: CBS.
* L-Serine <=> 5,10-Methylenetetrahydromethanopterin. L-Serine + 5,6,7,8-Tetrahydromethanopterin <=> 5,10-Methylenetetrahydromethanopterin + Glycine + H2O (R09099, EC 2.1.2.1). Catalysed by glycine hydroxymethyltransferase: SHMT1, SHMT2.
* Chitin <=> N-Acetyl-D-glucosamine. Chitin + H2O <=> N-Acetyl-D-glucosamine + Chitin (R01206, EC 3.2.1.14). Catalysed by chitinase: CHIT1 (101081696), CHIA (101096501).
* N-Acetyl-D-glucosamine <=> N-Acetyl-D-mannosamine (R01207, EC 5.1.3.8). Catalysed by N-acylglucosamine 2-epimerase: RENBP (101089754).
* Chitin <=> Chitobiose. Chitin + H2O <=> Chitobiose + Chitin (R02334, EC 3.2.1.14). Catalysed by chitinase: CHIT1, CHIA.
* Chitobiose <=> N-Acetyl-D-glucosamine. Chitobiose + H2O <=> 2 N-Acetyl-D-glucosamine (R00022, EC 3.2.1.52). Catalysed by hexosaminidase: HEXA, HEXB.
* Uroporphyrinogen I <=> Coproporphyrinogen I. Uroporphyrinogen I <=> Coproporphyrinogen I + 4 CO2 (R04972, EC 4.1.1.37). Catalysed by uroporphyrinogen decarboxylase: UROD.
* Heme <=> Biliverdin. Heme + 3 [Reduced NADPH---hemoprotein reductase] + 3 Oxygen <=> Biliverdin + CO + Fe2+ + 3 [Oxidized NADPH---hemoprotein reductase] + 3 H2O (R00311, EC 1.14.14.18). Catalysed by heme oxygenase 1: HMOX1 (101092621); heme oxygenase 2: HMOX2 (101093823).
* Heme <=> Cytochrome c. Cytochrome c <=> Apocytochrome c + Heme (R02480, EC 4.4.1.17). Catalysed by cytochrome c heme-lyase: HCCS (101085440).
* Heme <=> Heme O. Heme + H2O + trans,trans-Farnesyl diphosphate <=> Heme O + Diphosphate (R07411, EC 2.5.1.141). Catalysed by heme o synthase: COX10 (101091737).
* Heme O <=> Heme A. Heme O + H2O + 2 Acceptor <=> Heme A + 2 Reduced acceptor (R07412, EC 1.17.99.9). Catalysed by heme a synthase: COX15 (101085408).
* L-Proline <=> Hydroxyproline. L-Proline + 2-Oxoglutarate + Oxygen <=> Hydroxyproline + Succinate + CO2 (R01252, EC 1.14.11.2). Catalysed by prolyl 4-hydroxylase: P4HA3 (101081160), P4HA2 (101094394), P4HA1 (101096846).
* Hydroxyproline <=> L-1-Pyrroline-3-hydroxy-5-carboxylate. Hydroxyproline + NAD+ <=> L-1-Pyrroline-3-hydroxy-5-carboxylate + NADH + H+ (R03291, EC 1.5.1.2). Catalysed by pyrroline-5-carboxylate reductase: PYCR2, PYCR3, PYCR1.
* Hydroxyproline <=> L-1-Pyrroline-3-hydroxy-5-carboxylate. Hydroxyproline + NADP+ <=> L-1-Pyrroline-3-hydroxy-5-carboxylate + NADPH + H+ (R03293, EC 1.5.1.2). Catalysed by pyrroline-5-carboxylate reductase: PYCR2, PYCR3, PYCR1.
* Hydroxyproline <=> L-1-Pyrroline-3-hydroxy-5-carboxylate. Hydroxyproline + Quinone <=> L-1-Pyrroline-3-hydroxy-5-carboxylate + Hydroquinone (R03295, EC 1.5.5.3). Catalysed by hydroxyproline dehydrogenase: PRODH2 (101087368).
* alpha-D-Ribose 1-phosphate <=> D-Ribose 5-phosphate (R01057, EC 5.4.2.2, 5.4.2.7). Catalysed by phosphoglucomutase: PGM1; phosphoglucomutase / phosphopentomutase: PGM2.
* UMP <=> UTP. UTP + H2O <=> UMP + Diphosphate (R00662, EC 3.6.1.9, 3.6.1.-). Catalysed by ectonucleotide pyrophosphatase/phosphodiesterase family member 1/3: ENPP3, ENPP1; putative bifunctional nucleoside triphosphate pyrophosphatase / methyltransferase: ASMTL.
* UMP <=> Uridine. UMP + H2O <=> Uridine + Orthophosphate (R00963, EC 3.1.3.5). Catalysed by 5'-nucleotidase: NT5C1B, NT5DC4, NT5C2, NT5M, 101093014, NT5C, NT5C1A; 5'-nucleotidase: NT5E.
* UMP <=> Uridine. UTP + Uridine <=> UDP + UMP (R00967). Catalysed by uridine kinase: UCKL1, UCK2, UCK1.
* UMP <=> Uridine. GTP + Uridine <=> GDP + UMP (R00968, EC 2.7.1.48). Catalysed by uridine kinase: UCKL1, UCK2, UCK1.
* UMP <=> Uridine. ITP + Uridine <=> IDP + UMP (R00970). Catalysed by uridine kinase: UCKL1, UCK2, UCK1.
* UMP <=> Uridine. dGTP + Uridine <=> dGDP + UMP (R01880). Catalysed by uridine kinase: UCKL1, UCK2, UCK1.
* UMP <=> Uridine. dTTP + Uridine <=> dTDP + UMP (R02097). Catalysed by uridine kinase: UCKL1, UCK2, UCK1.
* UMP <=> Uridine. dCTP + Uridine <=> dCDP + UMP (R02327). Catalysed by uridine kinase: UCKL1, UCK2, UCK1.
* UMP <=> Uridine. dUTP + Uridine <=> dUDP + UMP (R02332). Catalysed by uridine kinase: UCKL1, UCK2, UCK1.
* Riboflavin <=> FMN. FMN + H2O <=> Riboflavin + Orthophosphate (R00548, EC 3.1.3.2). Catalysed by tartrate-resistant acid phosphatase type 5: ACP5 (101100541); low molecular weight phosphotyrosine protein phosphatase: ACP1; lysosomal acid phosphatase: ACP2 (101092463).
* FAD <=> FMN. FAD + H2O <=> AMP + FMN (R00160, EC 3.6.1.9). Catalysed by ectonucleotide pyrophosphatase/phosphodiesterase family member 1/3: ENPP3, ENPP1.
* Thiamin diphosphate <=> Thiamin monophosphate. Thiamin diphosphate + H2O <=> Thiamin monophosphate + Orthophosphate (R00615, EC 3.6.1.15). Catalysed by nucleoside-triphosphatase: NTPCR.
* Thiamin diphosphate <=> Thiamin triphosphate. Thiamin triphosphate + H2O <=> Thiamin diphosphate + Orthophosphate (R00618, EC 3.6.1.28). Catalysed by thiamine-triphosphatase: THTPA (101097247).
* Thiamin diphosphate <=> Thiamin triphosphate. Thiamin diphosphate + ADP <=> Thiamin triphosphate + AMP (R11319, EC 2.7.4.3). Catalysed by adenylate kinase: AK2, AK4, AK7, AK5, AK1, AK8, 102900269.
* 1-Phosphatidyl-D-myo-inositol <=> Inositol 1-phosphate. 1-Phosphatidyl-D-myo-inositol + H2O <=> Inositol 1-phosphate + 1,2-Diacyl-sn-glycerol (R03332, EC 3.1.4.11). Catalysed by phosphatidylinositol phospholipase C, gamma-1: PLCG1; phosphatidylinositol phospholipase C, delta: PLCD3, PLCD1, PLCD4; phosphatidylinositol phospholipase C, beta: PLCB4, PLCB2, PLCB1, PLCB3; phosphatidylinositol phospholipase C, gamma-2: PLCG2; phosphatidylinositol phospholipase C, epsilon: PLCE1; phosphatidylinositol phospholipase C, zeta: PLCZ1; phosphatidylinositol phospholipase C, eta: PLCH1, PLCH2.
* Inositol 1-phosphate <=> myo-Inositol. Inositol 1-phosphate + H2O <=> myo-Inositol + Orthophosphate (R01185, EC 3.1.3.25). Catalysed by myo-inositol-1(or 4)-monophosphatase: IMPA1, IMPA2.
* myo-Inositol + CDP-diacylglycerol <=> 1-Phosphatidyl-D-myo-inositol. CDP-diacylglycerol + myo-Inositol <=> CMP + 1-Phosphatidyl-D-myo-inositol (R01802, EC 2.7.8.11). Catalysed by CDP-diacylglycerol--inositol 3-phosphatidyltransferase: CDIPT (101097119).
* 1-Phosphatidyl-D-myo-inositol <=> 1-Phosphatidyl-1D-myo-inositol 3-phosphate. ATP + 1-Phosphatidyl-D-myo-inositol <=> ADP + 1-Phosphatidyl-1D-myo-inositol 3-phosphate (R03362, EC 2.7.1.137, 2.7.1.154). Catalysed by phosphatidylinositol 3-kinase: PIK3C3 (101099249); phosphatidylinositol-4-phosphate 3-kinase: PIK3C2B (101082204), PIK3C2G (101084293), PIK3C2A (101096512).
* 1-Phosphatidyl-D-myo-inositol <=> 1-Phosphatidyl-1D-myo-inositol 3-phosphate. 1-Phosphatidyl-1D-myo-inositol 3-phosphate + H2O <=> 1-Phosphatidyl-D-myo-inositol + Orthophosphate (R03363, EC 3.1.3.64, 3.1.3.67). Catalysed by myotubularin: MTM1 (101093757); phosphatidylinositol-3,4,5-trisphosphate 3-phosphatase and dual-specificity protein phosphatase PTEN: PTEN (101091813).
* 1-Phosphatidyl-D-myo-inositol <=> 1-Phosphatidyl-1D-myo-inositol 4-phosphate. 1-Phosphatidyl-1D-myo-inositol 4-phosphate + H2O <=> 1-Phosphatidyl-D-myo-inositol + Orthophosphate (R11680, EC 3.1.3.-). Catalysed by phosphatidylinositol 4-phosphatase: SACM1L (101082728); phosphatidylinositol 4-phosphatase: INPP5F (101094453).
* 1-Phosphatidyl-1D-myo-inositol 4-phosphate <=> 1-Phosphatidyl-D-myo-inositol 4,5-bisphosphate. 1-Phosphatidyl-D-myo-inositol 4,5-bisphosphate + H2O <=> 1-Phosphatidyl-1D-myo-inositol 4-phosphate + Orthophosphate (R04404, EC 3.1.3.36). Catalysed by inositol polyphosphate 5-phosphatase INPP5B/F: INPP5B (101092699), OCRL (101101038); inositol polyphosphate 5-phosphatase INPP5E: INPP5E (101093901); synaptojanin: SYNJ2 (101087233), SYNJ1 (101090793).
* 1-Phosphatidyl-1D-myo-inositol 4-phosphate <=> 1-Phosphatidyl-1D-myo-inositol 3,4-bisphosphate. ATP + 1-Phosphatidyl-1D-myo-inositol 4-phosphate <=> ADP + 1-Phosphatidyl-1D-myo-inositol 3,4-bisphosphate (R05795, EC 2.7.1.154). Catalysed by phosphatidylinositol-4-phosphate 3-kinase: PIK3C2B, PIK3C2G, PIK3C2A.
* 1-Phosphatidyl-1D-myo-inositol 3,4-bisphosphate <=> 1-Phosphatidyl-1D-myo-inositol 3-phosphate. 1-Phosphatidyl-1D-myo-inositol 3,4-bisphosphate + H2O <=> 1-Phosphatidyl-1D-myo-inositol 3-phosphate + Orthophosphate (R07299, EC 3.1.3.66). Catalysed by inositol polyphosphate-4-phosphatase: INPP4A, INPP4B.
* (GlcN)1 (Ino-P)1 <=> 6-(alpha-D-glucosaminyl)-1D-myo-inositol. G00144 + H2O <=> 6-(alpha-D-glucosaminyl)-1D-myo-inositol + Phosphatidate (R06623, EC 3.1.4.50). Catalysed by glycosylphosphatidylinositol phospholipase D: GPLD1 (101088486).
* (GlcN)1 (Ino(acyl)-P)1 (Man)3 (EtN)1 (P)1 <=> (GlcN)1 (Ino(acyl)-P)1 (Man)4 (EtN)1 (P)1. Dolichyl phosphate D-mannose + G00149 <=> Dolichyl phosphate + G00140 (R07129, EC 2.4.1.-). Catalysed by GPI mannosyltransferase 4: PIGZ (101088427).
* (GlcN)1 (Ino(acyl)-P)1 (Man)4 (EtN)1 (P)1 <=> (GlcN)1 (Ino(acyl)-P)1 (Man)4 (EtN)2 (P)2. Phosphatidylethanolamine + G00140 <=> 1,2-Diacyl-sn-glycerol + G00141 (R05923, EC 2.7.-.-). Catalysed by GPI ethanolamine phosphate transferase 2/3 subunit F: PIGF; GPI ethanolamine phosphate transferase 3 subunit O: PIGO.
* (GlcN)1 (Ino(acyl)-P)1 (Man)4 (EtN)2 (P)2 <=> (GlcN)1 (Ino(acyl)-P)1 (Man)4 (EtN)3 (P)3. Phosphatidylethanolamine + G00141 <=> 1,2-Diacyl-sn-glycerol + G00151 (R05924, EC 2.7.-.-). Catalysed by GPI ethanolamine phosphate transferase 2/3 subunit F: PIGF; ethanolamine phosphate transferase 2 subunit G: PIGG.
* Menaquinone <=> Menaquinol. Menaquinone + H+ + NADH <=> Menaquinol + NAD+ (R02964, EC 1.6.5.2). Catalysed by NAD(P)H dehydrogenase (quinone): NQO1 (101097859).
* 2-Polyprenyl-6-methoxyphenol <=> 2-Polyprenyl-6-methoxy-1,4-benzoquinone. 2-Polyprenyl-6-methoxyphenol + Oxygen <=> 2-Polyprenyl-6-methoxy-1,4-benzoquinone + H2O (R08773, EC 1.14.13.-). Catalysed by 4-hydroxy-3-polyprenylbenzoate 5-hydroxylase / 2-methoxy-6-polyprenylphenol 4-hydroxylase: COQ6.
* 2-Polyprenyl-6-methoxy-1,4-benzoquinone <=> 2-Polyprenyl-3-methyl-6-methoxy-1,4-benzoquinone. 2-Polyprenyl-6-methoxy-1,4-benzoquinone + S-Adenosyl-L-methionine <=> 2-Polyprenyl-3-methyl-6-methoxy-1,4-benzoquinone + S-Adenosyl-L-homocysteine (R08774). Catalysed by 2-methoxy-6-polyprenyl-1,4-benzoquinol methylase: COQ5.
* 2-Polyprenyl-3-methyl-6-methoxy-1,4-benzoquinone <=> 2-Polyprenyl-3-methyl-5-hydroxy-6-methoxy-1,4-benzoquinone. 2-Polyprenyl-3-methyl-6-methoxy-1,4-benzoquinone + Reduced acceptor + Oxygen <=> 2-Polyprenyl-3-methyl-5-hydroxy-6-methoxy-1,4-benzoquinone + Acceptor + H2O (R08775, EC 1.14.13.-). Catalysed by 3-demethoxyubiquinol 3-hydroxylase: COQ7.
* L-Homocysteine <=> L-Methionine. S-Methyl-L-methionine + L-Homocysteine <=> 2 L-Methionine (R11063, EC 2.1.1.10). Catalysed by homocysteine S-methyltransferase: BHMT2 (101084933).
* UDP-glucose <=> D-Glucose 1-phosphate. UDP-glucose + H2O <=> UMP + D-Glucose 1-phosphate (R00287, EC 3.6.1.9). Catalysed by ectonucleotide pyrophosphatase/phosphodiesterase family member 1/3: ENPP3, ENPP1.
* Sucrose <=> D-Glucose + D-Fructose. Sucrose + H2O <=> D-Fructose + D-Glucose (R00801, EC 3.2.1.10, 3.2.1.20, 3.2.1.48). Catalysed by sucrase-isomaltase: SI; maltase-glucoamylase: MGAM, 101094837; lysosomal alpha-glucosidase: GAA (101086359); neutral alpha-glucosidase C: GANC (101081899).
* D-Glucose 1-phosphate <=> alpha-D-Glucose 1,6-bisphosphate. 3-Phospho-D-glyceroyl phosphate + D-Glucose 1-phosphate <=> 3-Phospho-D-glycerate + alpha-D-Glucose 1,6-bisphosphate (R01660, EC 2.7.1.106). Catalysed by glucose-1,6-bisphosphate synthase: PGM2L1 (101094697).
* alpha,alpha-Trehalose <=> D-Glucose. alpha,alpha-Trehalose + H2O <=> 2 D-Glucose (R00010, EC 3.2.1.28). Catalysed by alpha,alpha-trehalase: TREH (101083877).
* Cellobiose <=> D-Glucose. Cellobiose + H2O <=> 2 D-Glucose (R00306, EC 3.2.1.21). Catalysed by beta-glucosidase: GBA3.
* Cellodextrin <=> Cellobiose. Cellodextrin + (n-2) H2O <=> (n-2) D-Glucose + Cellobiose (R02887, EC 3.2.1.21). Catalysed by beta-glucosidase: GBA3.
* beta-D-Glucoside <=> D-Glucose. beta-D-Glucoside + H2O <=> D-Glucose + ROH (R03527, EC 3.2.1.21). Catalysed by beta-glucosidase: GBA3.
* UDP-glucuronate <=> D-Glucuronate. UDP-glucuronate + H2O <=> UDP + D-Glucuronate (R08615, EC 2.4.1.17). Catalysed by glucuronosyltransferase: 101087059, 101087662, UGT1A1.
* D-Glucuronolactone <=> D-Glucarate. D-Glucuronolactone + NAD+ + 2 H2O <=> D-Glucarate + NADH + H+ (R02957, EC 1.2.1.3). Catalysed by aldehyde dehydrogenase (NAD+): ALDH1B1, ALDH16A1, ALDH2, ALDH3A2; aldehyde dehydrogenase family 9 member A1: ALDH9A1; aldehyde dehydrogenase family 7 member A1: ALDH7A1.
* L-Arabitol <=> L-Arabinose. L-Arabitol + NAD+ <=> L-Arabinose + NADH + H+ (R01758, EC 1.1.1.21). Catalysed by aldehyde reductase: AKR1B1 (101095406).
* L-Arabitol <=> L-Arabinose. L-Arabitol + NADP+ <=> L-Arabinose + NADPH + H+ (R01759, EC 1.1.1.21). Catalysed by aldehyde reductase: AKR1B1.
* (GlcNAc)3 (Man)3 (Asn)1 <=> (GlcNAc)3 (LFuc)1 (Man)3 (Asn)1. GDP-L-fucose + G00014 <=> GDP + G10770 (R09319, EC 2.4.1.68). Catalysed by glycoprotein 6-alpha-L-fucosyltransferase: FUT8.
* (Gal)1 (GlcNAc)3 (LFuc)1 (Man)3 (Asn)1 <=> (Gal)1 (GlcNAc)2 (LFuc)1 (Man)3 (Asn)1. G13057 + H2O <=> N-Acetyl-D-glucosamine + G13058 (R09323, EC 3.2.1.52). Catalysed by hexosaminidase: HEXD (101082793).
* Indole-3-acetaldehyde <=> Indole-3-acetate. Indole-3-acetaldehyde + NAD+ + H2O <=> Indole-3-acetate + NADH + H+ (R02678, EC 1.2.1.3). Catalysed by aldehyde dehydrogenase (NAD+): ALDH1B1, ALDH16A1, ALDH2, ALDH3A2; aldehyde dehydrogenase family 9 member A1: ALDH9A1; aldehyde dehydrogenase family 7 member A1: ALDH7A1.
* L-Tryptophan <=> Indolepyruvate. L-Tryptophan + H2O + Oxygen <=> Indolepyruvate + Ammonia + Hydrogen peroxide (R00677, EC 1.4.3.2). Catalysed by L-amino-acid oxidase: IL4I1, 111561629.
* 3,4-Dihydroxyphenylacetaldehyde <=> 3,4-Dihydroxyphenylacetate. 3,4-Dihydroxyphenylacetaldehyde + NAD+ + H2O <=> 3,4-Dihydroxyphenylacetate + NADH + H+ (R03300, EC 1.2.1.5). Catalysed by aldehyde dehydrogenase (NAD(P)+): ALDH3B1, ALDH3A1, 105259663.
* 3,4-Dihydroxyphenylacetaldehyde <=> 3,4-Dihydroxyphenylacetate. 3,4-Dihydroxyphenylacetaldehyde + NADP+ + H2O <=> 3,4-Dihydroxyphenylacetate + NADPH + H+ (R03302, EC 1.2.1.5). Catalysed by aldehyde dehydrogenase (NAD(P)+): ALDH3B1, ALDH3A1, 105259663.
* L-Formylkynurenine <=> Formylanthranilate. L-Formylkynurenine + H2O <=> Formylanthranilate + L-Alanine (R03936, EC 3.7.1.3). Catalysed by kynureninase: KYNU.
* Formylanthranilate <=> Anthranilate. Formylanthranilate + H2O <=> Formate + Anthranilate (R00988, EC 3.5.1.9). Catalysed by arylformamidase: AFMID.
* Anthranilate <=> L-Kynurenine. L-Kynurenine + H2O <=> Anthranilate + L-Alanine (R00987, EC 3.7.1.3). Catalysed by kynureninase: KYNU.
* L-Kynurenine <=> 4-(2-Aminophenyl)-2,4-dioxobutanoate. L-Kynurenine + 2-Oxoglutarate <=> 4-(2-Aminophenyl)-2,4-dioxobutanoate + L-Glutamate (R01956, EC 2.6.1.7). Catalysed by kynurenine---oxoglutarate transaminase / cysteine-S-conjugate beta-lyase / glutamine---phenylpyruvate transaminase: KYAT3, KYAT1; kynurenine/2-aminoadipate aminotransferase: AADAT.
* 3-Hydroxyanthranilate <=> Cinnavalininate. 2 3-Hydroxyanthranilate + 4 Oxygen <=> Cinnavalininate + 2 Superoxide + 2 Hydrogen peroxide + 2 H+ (R02670, EC 1.11.1.6). Catalysed by catalase: CAT.
* Nicotinate D-ribonucleotide <=> Nicotinate. Nicotinate D-ribonucleotide + Diphosphate + ADP + Orthophosphate <=> Nicotinate + 5-Phospho-alpha-D-ribose 1-diphosphate + ATP + H2O + H+ (R01724, EC 6.3.4.21). Catalysed by nicotinate phosphoribosyltransferase: NAPRT (101089984).
* Nicotinamide <=> 1-Methylnicotinamide. S-Adenosyl-L-methionine + Nicotinamide + H+ <=> S-Adenosyl-L-homocysteine + 1-Methylnicotinamide (R01269, EC 2.1.1.1). Catalysed by nicotinamide N-methyltransferase: 101083433, 101094108.
* 1-Methylnicotinamide <=> N1-Methyl-4-pyridone-5-carboxamide. 1-Methylnicotinamide + Oxygen + H2O <=> N1-Methyl-4-pyridone-5-carboxamide + Hydrogen peroxide + H+ (R04085, EC 1.2.3.1). Catalysed by aldehyde oxidase: AOX2.
* 1-Methylnicotinamide <=> N1-Methyl-2-pyridone-5-carboxamide. 1-Methylnicotinamide + Oxygen + H2O <=> N1-Methyl-2-pyridone-5-carboxamide + Hydrogen peroxide + H+ (R08408, EC 1.2.3.1). Catalysed by aldehyde oxidase: AOX2.
* Nicotinate D-ribonucleotide <=> Deamino-NAD+. Deamino-NAD+ + H2O <=> AMP + Nicotinate D-ribonucleotide (R03004, EC 3.6.1.22, 3.6.1.9). Catalysed by ectonucleotide pyrophosphatase/phosphodiesterase family member 1/3: ENPP3, ENPP1; NAD+ diphosphatase: NUDT13 (101084905), NUDT12 (101091755).
* Nicotinate D-ribonucleotide <=> Nicotinate D-ribonucleoside. Nicotinate D-ribonucleotide + H2O <=> Nicotinate D-ribonucleoside + Orthophosphate (R03346, EC 3.1.3.5). Catalysed by 5'-nucleotidase: NT5C1B, NT5DC4, NT5C2, NT5M, 101093014, NT5C, NT5C1A; 5'-nucleotidase: NT5E.
* Nicotinate D-ribonucleoside <=> Nicotinate. Nicotinate D-ribonucleoside + Orthophosphate <=> Nicotinate + alpha-D-Ribose 1-phosphate + H+ (R02295, EC 2.4.2.1). Catalysed by purine-nucleoside phosphorylase: PNP.
* Nicotinate D-ribonucleotide <=> Nicotinate D-ribonucleoside. Nicotinate D-ribonucleotide + ADP <=> Nicotinate D-ribonucleoside + ATP (R03347, EC 2.7.1.173). Catalysed by nicotinamide/nicotinate riboside kinase: NMRK1 (101093720).
* NAD+ <=> Nicotinamide. NAD+ + H2O <=> Nicotinamide + ADP-ribose (R00102, EC 3.2.2.6). Catalysed by ADP-ribosyl cyclase 1: CD38 (101101308); ADP-ribosyl cyclase 2: BST1 (101101052); NAD(+) hydrolase SARM1: SARM1 (101100519).
* NAD+ <=> NADP+. ATP + NAD+ <=> ADP + NADP+ (R00104, EC 2.7.1.23). Catalysed by NAD+ kinase: NADK (101087823), NADK2 (101097455).
* NAD+ <=> Nicotinamide. NAD+ + Histone N6-acetyl-L-lysine + H2O <=> Nicotinamide + Histone-L-lysine + O-Acetyl-ADP-ribose + H+ (R10633, EC 2.3.1.286). Catalysed by NAD-dependent protein deacetylase sirtuin 1: SIRT1 (101087610); NAD-dependent protein deacetylase sirtuin 2: SIRT2 (101099513); NAD-dependent protein deacetylase sirtuin 3: SIRT3 (101087609); NAD-dependent protein deacetylase/lipoamidase sirtuin 4: SIRT4 (101095286); NAD-dependent protein deacetylase sirtuin 5: SIRT5 (101089862); NAD-dependent protein deacetylase sirtuin 6: SIRT6 (101100540); NAD-dependent protein deacetylase sirtuin 7: SIRT7 (101100681).

This pathway is Metabolic pathways - Felis catus (domestic cat).
KEGG pathway fca01100
